One subsystem of AGORA2 Escherichia coli O103H2 str 12009, a genome-scale metabolic model of Escherichia coli O103H2 str 12009, version 2.01: 1165 reactions (part 1 of 5).

1. 1,5-Diaminopentane diffusion extracellular to periplasm
   1,5-Diaminopentane [extracellular space] <-> 1,5-Diaminopentane [periplasm]

2. Lysine/Cadaverine antiporter, periplasmatic
   1,5-Diaminopentane [cytosol] + H+ [periplasm] + L-lysine [periplasm] <-> 1,5-Diaminopentane [periplasm] + H+ [cytosol] + L-lysine [cytosol]

3. L-lysine reversible transport via proton symport, periplasmatic
   H+ [periplasm] + L-lysine [periplasm] <-> H+ [cytosol] + L-lysine [cytosol]

4. L-lysine transport out via proton antiport (cytoplasm to extracellular), periplasmatic
   H+ [periplasm] + L-lysine [cytosol] -> H+ [cytosol] + L-lysine [periplasm]

5. L-lysine diffusion extracellular to periplasm
   L-lysine [extracellular space] <-> L-lysine [periplasm]

6. 1,5-Diaminopentane (cadaverine) export, periplasmatic
   1,5-Diaminopentane [cytosol] -> 1,5-Diaminopentane [periplasm]

7. 1-hydroxy S-ibuprofen-glucuronide diffusion extracellular to periplasm
   1-hydroxy S-ibuprofen-glucuronide [extracellular space] <-> 1-hydroxy S-ibuprofen-glucuronide [periplasm]

8. Glucuronate transport in via proton symport (in),1-hydroxy S-ibuprofen-glucuronide, periplasmatic
   1-hydroxy S-ibuprofen-glucuronide [periplasm] + H+ [periplasm] -> 1-hydroxy S-ibuprofen-glucuronide [cytosol] + H+ [cytosol]

9. beta-glucuronidase reaction product export,1-hydroxy S-ibuprofen, periplasmatic
   1-hydroxy S-ibuprofen [cytosol] -> 1-hydroxy S-ibuprofen [periplasm]

10. 1-hydroxy S-ibuprofen diffusion extracellular to periplasm
   1-hydroxy S-ibuprofen [extracellular space] <-> 1-hydroxy S-ibuprofen [periplasm]

11. 1-OH-midazolam-glucuronide diffusion extracellular to periplasm
   1-OH-midazolam-glucuronide [extracellular space] <-> 1-OH-midazolam-glucuronide [periplasm]

12. Glucuronate transport in via proton symport 1-OH-midazolam-glucuronide, periplasmatic
   1-OH-midazolam-glucuronide [periplasm] + H+ [periplasm] -> 1-OH-midazolam-glucuronide [cytosol] + H+ [cytosol]

13. beta-glucuronidase reaction product export 1-OH-midazolam, periplasmatic
   1-OH-midazolam [cytosol] -> 1-OH-midazolam [periplasm]

14. 1-OH-midazolam diffusion extracellular to periplasm
   1-OH-midazolam [extracellular space] <-> 1-OH-midazolam [periplasm]

15. 2-Dehydro-3-deoxy-D-gluconate diffusion extracellular to periplasm
   2-Dehydro-3-deoxy-D-gluconate [extracellular space] <-> 2-Dehydro-3-deoxy-D-gluconate [periplasm]

16. 2-dehydro-3-deoxy-D-gluconate transport via proton symport, reversible, periplasmatic
   2-Dehydro-3-deoxy-D-gluconate [periplasm] + H+ [periplasm] <-> 2-Dehydro-3-deoxy-D-gluconate [cytosol] + H+ [cytosol]

17. 2-Demethylmenaquinone 8 diffusion extracellular to periplasm
   2-Demethylmenaquinone 8 [extracellular space] <-> 2-Demethylmenaquinone 8 [periplasm]

18. 2-Demethylmenaquinone 8 uptake via ABC transporter, periplasmatic
   2-Demethylmenaquinone 8 [periplasm] + ATP [cytosol] + H2O [cytosol] -> 2-Demethylmenaquinone 8 [cytosol] + ADP [cytosol] + H+ [cytosol] + phosphate [cytosol]

19. 2-hydroxy-atorvastatin-acyl-glucuronide diffusion extracellular to periplasm
   2-hydroxy-atorvastatin-acyl-glucuronide [extracellular space] <-> 2-hydroxy-atorvastatin-acyl-glucuronide [periplasm]

20. Glucuronate transport in via proton symport 2-hydroxy-atorvastatin-acyl-glucuronide, periplasmatic
   2-hydroxy-atorvastatin-acyl-glucuronide [periplasm] + H+ [periplasm] -> 2-hydroxy-atorvastatin-acyl-glucuronide [cytosol] + H+ [cytosol]

21. beta-glucuronidase reaction product export 2-hydroxy-atorvastatin-acid / ortho-hydroxy-atorvastatin acid, periplasmatic
   2-hydroxy-atorvastatin-acid / ortho-hydroxy-atorvastatin acid [cytosol] -> 2-hydroxy-atorvastatin-acid / ortho-hydroxy-atorvastatin acid [periplasm]

22. 2-hydroxy-atorvastatin-acid / ortho-hydroxy-atorvastatin acid diffusion extracellular to periplasm
   2-hydroxy-atorvastatin-acid / ortho-hydroxy-atorvastatin acid [extracellular space] <-> 2-hydroxy-atorvastatin-acid / ortho-hydroxy-atorvastatin acid [periplasm]

23. 2-hydroxy-atorvastatin-lactone-glucuronide diffusion extracellular to periplasm
   2-hydroxy-atorvastatin-lactone-glucuronide [extracellular space] <-> 2-hydroxy-atorvastatin-lactone-glucuronide [periplasm]

24. Glucuronate transport in via proton symport 2-hydroxy-atorvastatin-lactone-glucuronide, periplasmatic
   2-hydroxy-atorvastatin-lactone-glucuronide [periplasm] + H+ [periplasm] -> 2-hydroxy-atorvastatin-lactone-glucuronide [cytosol] + H+ [cytosol]

25. beta-glucuronidase reaction product export 2-hydroxy-atorvastatin-lactone / ortho-hydroxy-atorvastatin lactone, periplasmatic
   2-hydroxy-atorvastatin-lactone / ortho-hydroxy-atorvastatin lactone [cytosol] -> 2-hydroxy-atorvastatin-lactone / ortho-hydroxy-atorvastatin lactone [periplasm]

26. 2-hydroxy-atorvastatin-lactone / ortho-hydroxy-atorvastatin lactone diffusion extracellular to periplasm
   2-hydroxy-atorvastatin-lactone / ortho-hydroxy-atorvastatin lactone [extracellular space] <-> 2-hydroxy-atorvastatin-lactone / ortho-hydroxy-atorvastatin lactone [periplasm]

27. 2-hydroxy S-ibuprofen-glucuronide diffusion extracellular to periplasm
   2-hydroxy S-ibuprofen-glucuronide [extracellular space] <-> 2-hydroxy S-ibuprofen-glucuronide [periplasm]

28. Glucuronate transport in via proton symport (in),2-hydroxy S-ibuprofen-glucuronide, periplasmatic
   2-hydroxy S-ibuprofen-glucuronide [periplasm] + H+ [periplasm] -> 2-hydroxy S-ibuprofen-glucuronide [cytosol] + H+ [cytosol]

29. beta-glucuronidase reaction product export,2-hydroxy-S-ibuprofen, periplasmatic
   2-hydroxy-S-ibuprofen [cytosol] -> 2-hydroxy-S-ibuprofen [periplasm]

30. 2-hydroxy-S-ibuprofen diffusion extracellular to periplasm
   2-hydroxy-S-ibuprofen [extracellular space] <-> 2-hydroxy-S-ibuprofen [periplasm]

31. 2-Hydroxyphenylacetate diffusion extracellular to periplasm
   2-Hydroxyphenylacetate [extracellular space] <-> 2-Hydroxyphenylacetate [periplasm]

32. 2-Hydroxyphenylacetate transport in via proton symport reversible, periplasmatic
   2-Hydroxyphenylacetate [periplasm] + H+ [periplasm] <-> 2-Hydroxyphenylacetate [cytosol] + H+ [cytosol]

33. 2-Oxobutanoate diffusion extracellular to periplasm
   2-Oxobutanoate [extracellular space] <-> 2-Oxobutanoate [periplasm]

34. 2-Oxobutanoate transport via proton symport, reversible, periplasmatic
   2-Oxobutanoate [periplasm] + H+ [periplasm] <-> 2-Oxobutanoate [cytosol] + H+ [cytosol]

35. 2-Hydroxy Carbamazepine Glucuronide diffusion extracellular to periplasm
   2-Hydroxy Carbamazepine Glucuronide [extracellular space] <-> 2-Hydroxy Carbamazepine Glucuronide [periplasm]

36. Glucuronate transport in via proton symport 2-Hydroxy Carbamazepine Glucuronide, periplasmatic
   2-Hydroxy Carbamazepine Glucuronide [periplasm] + H+ [periplasm] -> 2-Hydroxy Carbamazepine Glucuronide [cytosol] + H+ [cytosol]

37. beta-glucuronidase reaction product export 2-Hydroxycarbamazepine, periplasmatic
   2-Hydroxycarbamazepine [cytosol] -> 2-Hydroxycarbamazepine [periplasm]

38. 2-Hydroxycarbamazepine diffusion extracellular to periplasm
   2-Hydroxycarbamazepine [extracellular space] <-> 2-Hydroxycarbamazepine [periplasm]

39. 2-Hydroxymetronidazole Glucuronide diffusion extracellular to periplasm
   2-Hydroxymetronidazole Glucuronide [extracellular space] <-> 2-Hydroxymetronidazole Glucuronide [periplasm]

40. Glucuronate transport in via proton symport 2-Hydroxymetronidazole Glucuronide, periplasmatic
   2-Hydroxymetronidazole Glucuronide [periplasm] + H+ [periplasm] -> 2-Hydroxymetronidazole Glucuronide [cytosol] + H+ [cytosol]

41. beta-glucuronidase reaction product export 2-Hydroxymetronidazole, periplasmatic
   2-Hydroxymetronidazole [cytosol] -> 2-Hydroxymetronidazole [periplasm]

42. 2-Hydroxymetronidazole diffusion extracellular to periplasm
   2-Hydroxymetronidazole [extracellular space] <-> 2-Hydroxymetronidazole [periplasm]

43. (3,4-dihydroxyphenyl)acetate diffusion extracellular to periplasm
   (3,4-dihydroxyphenyl)acetate [extracellular space] <-> (3,4-dihydroxyphenyl)acetate [periplasm]

44. (3,4-dihydroxyphenyl)acetate transport in via proton symport reversible, periplasmatic
   (3,4-dihydroxyphenyl)acetate [periplasm] + H+ [periplasm] <-> (3,4-dihydroxyphenyl)acetate [cytosol] + H+ [cytosol]

45. L-dopa diffusion extracellular to periplasm
   L-dopa [extracellular space] <-> L-dopa [periplasm]

46. L-Dopa/Dopamine antiport, periplasmatic
   L-dopa [periplasm] + Dopamine [cytosol] <-> L-dopa [cytosol] + Dopamine [periplasm]

47. Dopamine diffusion extracellular to periplasm
   Dopamine [extracellular space] <-> Dopamine [periplasm]

48. 3-hydroxy S-ibuprofen-glucuronide diffusion extracellular to periplasm
   3-hydroxy S-ibuprofen-glucuronide [extracellular space] <-> 3-hydroxy S-ibuprofen-glucuronide [periplasm]

49. Glucuronate transport in via proton symport (in),3-hydroxy S-ibuprofen-glucuronide, periplasmatic
   3-hydroxy S-ibuprofen-glucuronide [periplasm] + H+ [periplasm] -> 3-hydroxy S-ibuprofen-glucuronide [cytosol] + H+ [cytosol]

50. beta-glucuronidase reaction product export,3-hydroxy S-ibuprofen, periplasmatic
   3-hydroxy S-ibuprofen [cytosol] -> 3-hydroxy S-ibuprofen [periplasm]

51. 3-hydroxy S-ibuprofen diffusion extracellular to periplasm
   3-hydroxy S-ibuprofen [extracellular space] <-> 3-hydroxy S-ibuprofen [periplasm]

52. 3-Hydroxyphenylacetate diffusion extracellular to periplasm
   3-Hydroxyphenylacetate [extracellular space] <-> 3-Hydroxyphenylacetate [periplasm]

53. 3-Hydroxyphenylacetate transport in via proton symport reversible, periplasmatic
   3-Hydroxyphenylacetate [periplasm] + H+ [periplasm] <-> 3-Hydroxyphenylacetate [cytosol] + H+ [cytosol]

54. beta-glucuronidase reaction product export 3-methoxy-acetaminophen, periplasmatic
   3-methoxy-acetaminophen [cytosol] -> 3-methoxy-acetaminophen [periplasm]

55. 3-methoxy-acetaminophen diffusion extracellular to periplasm
   3-methoxy-acetaminophen [extracellular space] <-> 3-methoxy-acetaminophen [periplasm]

56. 3-Hydroxy Carbamazepine Glucuronide diffusion extracellular to periplasm
   3-Hydroxy Carbamazepine Glucuronide [extracellular space] <-> 3-Hydroxy Carbamazepine Glucuronide [periplasm]

57. Glucuronate transport in via proton symport 3-Hydroxy Carbamazepine Glucuronide, periplasmatic
   3-Hydroxy Carbamazepine Glucuronide [periplasm] + H+ [periplasm] -> 3-Hydroxy Carbamazepine Glucuronide [cytosol] + H+ [cytosol]

58. beta-glucuronidase reaction product export 3-Hydroxycarbamazepine, periplasmatic
   3-Hydroxycarbamazepine [cytosol] -> 3-Hydroxycarbamazepine [periplasm]

59. 3-Hydroxycarbamazepine diffusion extracellular to periplasm
   3-Hydroxycarbamazepine [extracellular space] <-> 3-Hydroxycarbamazepine [periplasm]

60. 3-Hydroxydesloratadine Glucuronide diffusion extracellular to periplasm
   3-Hydroxydesloratadine Glucuronide [extracellular space] <-> 3-Hydroxydesloratadine Glucuronide [periplasm]

61. Glucuronate transport in via proton symport 3-Hydroxydesloratadine Glucuronide, periplasmatic
   3-Hydroxydesloratadine Glucuronide [periplasm] + H+ [periplasm] -> 3-Hydroxydesloratadine Glucuronide [cytosol] + H+ [cytosol]

62. beta-glucuronidase reaction product export 3-Hydroxydesloratadine, periplasmatic
   3-Hydroxydesloratadine [cytosol] -> 3-Hydroxydesloratadine [periplasm]

63. 3-Hydroxydesloratadine diffusion extracellular to periplasm
   3-Hydroxydesloratadine [extracellular space] <-> 3-Hydroxydesloratadine [periplasm]

64. 3-Hydroxy N-Desethylamiodarone Glucuronide (3-Hydroxy_MDEA_Glc) (M15) diffusion extracellular to periplasm
   3-Hydroxy N-Desethylamiodarone Glucuronide (3-Hydroxy_MDEA_Glc) (M15) [extracellular space] <-> 3-Hydroxy N-Desethylamiodarone Glucuronide (3-Hydroxy_MDEA_Glc) (M15) [periplasm]

65. Glucuronate transport in via proton symport 3-Hydroxy N-Desethylamiodarone Glucuronide (3-Hydroxy_MDEA_Glc) (M15), periplasmatic
   3-Hydroxy N-Desethylamiodarone Glucuronide (3-Hydroxy_MDEA_Glc) (M15) [periplasm] + H+ [periplasm] -> 3-Hydroxy N-Desethylamiodarone Glucuronide (3-Hydroxy_MDEA_Glc) (M15) [cytosol] + H+ [cytosol]

66. beta-glucuronidase reaction product export 3-Hydroxy N-Desethylamiodarone (3-Hydroxy_MDEA) (M8), periplasmatic
   3-Hydroxy N-Desethylamiodarone (3-Hydroxy_MDEA) (M8) [cytosol] -> 3-Hydroxy N-Desethylamiodarone (3-Hydroxy_MDEA) (M8) [periplasm]

67. 3-Hydroxy N-Desethylamiodarone (3-Hydroxy_MDEA) (M8) diffusion extracellular to periplasm
   3-Hydroxy N-Desethylamiodarone (3-Hydroxy_MDEA) (M8) [extracellular space] <-> 3-Hydroxy N-Desethylamiodarone (3-Hydroxy_MDEA) (M8) [periplasm]

68. 3-Hydroxymorphinan O-Glucuronide diffusion extracellular to periplasm
   3-Hydroxymorphinan O-Glucuronide [extracellular space] <-> 3-Hydroxymorphinan O-Glucuronide [periplasm]

69. Glucuronate transport in via proton symport 3-Hydroxymorphinan O-Glucuronide, periplasmatic
   3-Hydroxymorphinan O-Glucuronide [periplasm] + H+ [periplasm] -> 3-Hydroxymorphinan O-Glucuronide [cytosol] + H+ [cytosol]

70. beta-glucuronidase reaction product export 3-Hydroxymorphinan, periplasmatic
   3-Hydroxymorphinan [cytosol] -> 3-Hydroxymorphinan [periplasm]

71. 3-Hydroxymorphinan diffusion extracellular to periplasm
   3-Hydroxymorphinan [extracellular space] <-> 3-Hydroxymorphinan [periplasm]

72. 4-Aminobutanoate diffusion extracellular to periplasm
   4-Aminobutanoate [extracellular space] <-> 4-Aminobutanoate [periplasm]

73. 4-aminobutyrate reversible transport in via proton symport, irreversible, periplasmatic
   4-Aminobutanoate [periplasm] + H+ [periplasm] -> 4-Aminobutanoate [cytosol] + H+ [cytosol]

74. 4-aminobutyrate/glutamate antiport, periplasmatic
   4-Aminobutanoate [cytosol] + L-glutamate [periplasm] <-> 4-Aminobutanoate [periplasm] + L-glutamate [cytosol]

75. 4-Aminobenzoate diffusion extracellular to periplasm
   4-Aminobenzoate [extracellular space] <-> 4-Aminobenzoate [periplasm]

76. 4-aminobenzoic acid transport via proton symport, periplasmatic
   4-Aminobenzoate [periplasm] + H+ [periplasm] -> 4-Aminobenzoate [cytosol] + H+ [cytosol]

77. 4-Dehydroxytempol 1-O-Glucuronide diffusion extracellular to periplasm
   4-Dehydroxytempol 1-O-Glucuronide [extracellular space] <-> 4-Dehydroxytempol 1-O-Glucuronide [periplasm]

78. Glucuronate transport in via proton symport 4-Dehydroxytempol 1-O-Glucuronide, periplasmatic
   4-Dehydroxytempol 1-O-Glucuronide [periplasm] + H+ [periplasm] -> 4-Dehydroxytempol 1-O-Glucuronide [cytosol] + H+ [cytosol]

79. beta-glucuronidase reaction product export 4-Dehydroxytempol, periplasmatic
   4-Dehydroxytempol [cytosol] -> 4-Dehydroxytempol [periplasm]

80. 4-Dehydroxytempol diffusion extracellular to periplasm
   4-Dehydroxytempol [extracellular space] <-> 4-Dehydroxytempol [periplasm]

81. 4-OH-midazolam-glucuronide diffusion extracellular to periplasm
   4-OH-midazolam-glucuronide [extracellular space] <-> 4-OH-midazolam-glucuronide [periplasm]

82. Glucuronate transport in via proton symport 4-OH-midazolam-glucuronide, periplasmatic
   4-OH-midazolam-glucuronide [periplasm] + H+ [periplasm] -> 4-OH-midazolam-glucuronide [cytosol] + H+ [cytosol]

83. (4-hydroxyphenyl)acetaldehyde diffusion extracellular to periplasm
   (4-hydroxyphenyl)acetaldehyde [extracellular space] <-> (4-hydroxyphenyl)acetaldehyde [periplasm]

84. (4-hydroxyphenyl)acetaldehyde transport in via proton symport reversible, periplasmatic
   (4-hydroxyphenyl)acetaldehyde [periplasm] + H+ [periplasm] <-> (4-hydroxyphenyl)acetaldehyde [cytosol] + H+ [cytosol]

85. beta-glucuronidase reaction product export 4-OH-midazolam, periplasmatic
   4-OH-midazolam [cytosol] -> 4-OH-midazolam [periplasm]

86. 4-OH-midazolam diffusion extracellular to periplasm
   4-OH-midazolam [extracellular space] <-> 4-OH-midazolam [periplasm]

87. 4-Hydroxydiclofenac Glucuronide diffusion extracellular to periplasm
   4-Hydroxydiclofenac Glucuronide [extracellular space] <-> 4-Hydroxydiclofenac Glucuronide [periplasm]

88. Glucuronate transport in via proton symport 4-Hydroxydiclofenac Glucuronide, periplasmatic
   4-Hydroxydiclofenac Glucuronide [periplasm] + H+ [periplasm] -> 4-Hydroxydiclofenac Glucuronide [cytosol] + H+ [cytosol]

89. beta-glucuronidase reaction product export 4-Hydroxydiclofenac, periplasmatic
   4-Hydroxydiclofenac [cytosol] -> 4-Hydroxydiclofenac [periplasm]

90. 4-Hydroxydiclofenac diffusion extracellular to periplasm
   4-Hydroxydiclofenac [extracellular space] <-> 4-Hydroxydiclofenac [periplasm]

91. 4-Hydroxybenzyl Ketoprofen Glucuronide diffusion extracellular to periplasm
   4-Hydroxybenzyl Ketoprofen Glucuronide [extracellular space] <-> 4-Hydroxybenzyl Ketoprofen Glucuronide [periplasm]

92. Glucuronate transport in via proton symport 4-Hydroxybenzyl Ketoprofen Glucuronide, periplasmatic
   4-Hydroxybenzyl Ketoprofen Glucuronide [periplasm] + H+ [periplasm] -> 4-Hydroxybenzyl Ketoprofen Glucuronide [cytosol] + H+ [cytosol]

93. beta-glucuronidase reaction product export 4-Hydroxybenzyl Ketoprofen, periplasmatic
   4-Hydroxybenzyl Ketoprofen [cytosol] -> 4-Hydroxybenzyl Ketoprofen [periplasm]

94. 4-Hydroxybenzyl Ketoprofen diffusion extracellular to periplasm
   4-Hydroxybenzyl Ketoprofen [extracellular space] <-> 4-Hydroxybenzyl Ketoprofen [periplasm]

95. 4-Hydroxy Levamisole Glucuronide diffusion extracellular to periplasm
   4-Hydroxy Levamisole Glucuronide [extracellular space] <-> 4-Hydroxy Levamisole Glucuronide [periplasm]

96. Glucuronate transport in via proton symport 4-Hydroxy Levamisole Glucuronide, periplasmatic
   4-Hydroxy Levamisole Glucuronide [periplasm] + H+ [periplasm] -> 4-Hydroxy Levamisole Glucuronide [cytosol] + H+ [cytosol]

97. beta-glucuronidase reaction product export 4-Hydroxy Levamisole (M1), periplasmatic
   4-Hydroxy Levamisole (M1) [cytosol] -> 4-Hydroxy Levamisole (M1) [periplasm]

98. 4-Hydroxy Levamisole (M1) diffusion extracellular to periplasm
   4-Hydroxy Levamisole (M1) [extracellular space] <-> 4-Hydroxy Levamisole (M1) [periplasm]

99. 4-Hydroxymethamphetamine Glucuronide diffusion extracellular to periplasm
   4-Hydroxymethamphetamine Glucuronide [extracellular space] <-> 4-Hydroxymethamphetamine Glucuronide [periplasm]

100. Glucuronate transport in via proton symport 4-Hydroxymethamphetamine Glucuronide, periplasmatic
   4-Hydroxymethamphetamine Glucuronide [periplasm] + H+ [periplasm] -> 4-Hydroxymethamphetamine Glucuronide [cytosol] + H+ [cytosol]

101. beta-glucuronidase reaction product export 4-Hydroxymethamphetamine, periplasmatic
   4-Hydroxymethamphetamine [cytosol] -> 4-Hydroxymethamphetamine [periplasm]

102. 4-Hydroxymethamphetamine diffusion extracellular to periplasm
   4-Hydroxymethamphetamine [extracellular space] <-> 4-Hydroxymethamphetamine [periplasm]

103. 4-Hydroxypropranolol Glucuronide diffusion extracellular to periplasm
   4-Hydroxypropranolol Glucuronide [extracellular space] <-> 4-Hydroxypropranolol Glucuronide [periplasm]

104. Glucuronate transport in via proton symport 4-Hydroxypropranolol Glucuronide, periplasmatic
   4-Hydroxypropranolol Glucuronide [periplasm] + H+ [periplasm] -> 4-Hydroxypropranolol Glucuronide [cytosol] + H+ [cytosol]

105. beta-glucuronidase reaction product export 4-Hydroxypropanolol, periplasmatic
   4-Hydroxypropanolol [cytosol] -> 4-Hydroxypropanolol [periplasm]

106. 4-Hydroxypropanolol diffusion extracellular to periplasm
   4-Hydroxypropanolol [extracellular space] <-> 4-Hydroxypropanolol [periplasm]

107. 4-Hydroxy Triazolam Glucuronide diffusion extracellular to periplasm
   4-Hydroxy Triazolam Glucuronide [extracellular space] <-> 4-Hydroxy Triazolam Glucuronide [periplasm]

108. Glucuronate transport in via proton symport 4-Hydroxy Triazolam Glucuronide, periplasmatic
   4-Hydroxy Triazolam Glucuronide [periplasm] + H+ [periplasm] -> 4-Hydroxy Triazolam Glucuronide [cytosol] + H+ [cytosol]

109. beta-glucuronidase reaction product export 4-Hydroxytriazolam, periplasmatic
   4-Hydroxytriazolam [cytosol] -> 4-Hydroxytriazolam [periplasm]

110. 4-Hydroxytriazolam diffusion extracellular to periplasm
   4-Hydroxytriazolam [extracellular space] <-> 4-Hydroxytriazolam [periplasm]

111. 4-Hydroxyvoriconazole Glucuronide diffusion extracellular to periplasm
   4-Hydroxyvoriconazole Glucuronide [extracellular space] <-> 4-Hydroxyvoriconazole Glucuronide [periplasm]

112. Glucuronate transport in via proton symport 4-Hydroxyvoriconazole Glucuronide, periplasmatic
   4-Hydroxyvoriconazole Glucuronide [periplasm] + H+ [periplasm] -> 4-Hydroxyvoriconazole Glucuronide [cytosol] + H+ [cytosol]

113. beta-glucuronidase reaction product export 4-Hydroxyvoriconazole, periplasmatic
   4-Hydroxyvoriconazole [cytosol] -> 4-Hydroxyvoriconazole [periplasm]

114. 4-Hydroxyvoriconazole diffusion extracellular to periplasm
   4-Hydroxyvoriconazole [extracellular space] <-> 4-Hydroxyvoriconazole [periplasm]

115. 5-aminosalicylic acid (Mesalamine) diffusion extracellular to periplasm
   5-Aminosalicylic Acid (Mesalamine) [extracellular space] <-> 5-Aminosalicylic Acid (Mesalamine) [periplasm]

116. 5-aminosalicylic acid permease, periplasmatic
   5-Aminosalicylic Acid (Mesalamine) [periplasm] <-> 5-Aminosalicylic Acid (Mesalamine) [cytosol]

117. 5-Fluorouracil diffusion extracellular to periplasm
   5-Fluorouracil [extracellular space] <-> 5-Fluorouracil [periplasm]

118. 5-Fluorouracil transport via Faciliated Diffusion, periplasmatic
   5-Fluorouracil [periplasm] <-> 5-Fluorouracil [cytosol]

119. 5-Methylthioadenosine diffusion extracellular to periplasm
   5-Methylthioadenosine [extracellular space] <-> 5-Methylthioadenosine [periplasm]

120. Transport of 5-S-Methyl-5-Thioadenosine, periplasmatic
   5-Methylthioadenosine [periplasm] <-> 5-Methylthioadenosine [cytosol]

121. 5-Methyltetrahydrofolate diffusion extracellular to periplasm
   5-Methyltetrahydrofolate [extracellular space] <-> 5-Methyltetrahydrofolate [periplasm]

122. 5-hydroxy-fluvastatin-glucuronide diffusion extracellular to periplasm
   5-hydroxy-fluvastatin-glucuronide [extracellular space] <-> 5-hydroxy-fluvastatin-glucuronide [periplasm]

123. Glucuronate transport in via proton symport 5-hydroxy-fluvastatin-glucuronide, periplasmatic
   5-hydroxy-fluvastatin-glucuronide [periplasm] + H+ [periplasm] -> 5-hydroxy-fluvastatin-glucuronide [cytosol] + H+ [cytosol]

124. beta-glucuronidase reaction product export 5-hydroxy-fluvastatin, periplasmatic
   5-hydroxy-fluvastatin [cytosol] -> 5-hydroxy-fluvastatin [periplasm]

125. 5-hydroxy-fluvastatin diffusion extracellular to periplasm
   5-hydroxy-fluvastatin [extracellular space] <-> 5-hydroxy-fluvastatin [periplasm]

126. 5-Hydroxy-Sulfapyridine-O-Glucuronide diffusion extracellular to periplasm
   5-Hydroxy-Sulfapyridine-O-Glucuronide [extracellular space] <-> 5-Hydroxy-Sulfapyridine-O-Glucuronide [periplasm]

127. Glucuronate transport in via proton symport 5-Hydroxy-Sulfapyridine-O-Glucuronide, periplasmatic
   5-Hydroxy-Sulfapyridine-O-Glucuronide [periplasm] + H+ [periplasm] -> 5-Hydroxy-Sulfapyridine-O-Glucuronide [cytosol] + H+ [cytosol]

128. beta-glucuronidase reaction product export 5-Hydroxy-Sulfapyridine, periplasmatic
   5-Hydroxy-Sulfapyridine [cytosol] -> 5-Hydroxy-Sulfapyridine [periplasm]

129. 5-Hydroxy-Sulfapyridine diffusion extracellular to periplasm
   5-Hydroxy-Sulfapyridine [extracellular space] <-> 5-Hydroxy-Sulfapyridine [periplasm]

130. 6-beta-OH-gliclazide-glucuronide diffusion extracellular to periplasm
   6-beta-OH-gliclazide-glucuronide [extracellular space] <-> 6-beta-OH-gliclazide-glucuronide [periplasm]

131. Glucuronate transport in via proton symport 6-beta-OH-gliclazide-glucuronide, periplasmatic
   6-beta-OH-gliclazide-glucuronide [periplasm] + H+ [periplasm] -> 6-beta-OH-gliclazide-glucuronide [cytosol] + H+ [cytosol]

132. beta-glucuronidase reaction product export 6-beta-OH-gliclazide, periplasmatic
   6-beta-OH-gliclazide [cytosol] -> 6-beta-OH-gliclazide [periplasm]

133. 6-beta-OH-gliclazide diffusion extracellular to periplasm
   6-beta-OH-gliclazide [extracellular space] <-> 6-beta-OH-gliclazide [periplasm]

134. 6-hydroxy-fluvastatin-glucuronide diffusion extracellular to periplasm
   6-hydroxy-fluvastatin-glucuronide [extracellular space] <-> 6-hydroxy-fluvastatin-glucuronide [periplasm]

135. Glucuronate transport in via proton symport 6-hydroxy-fluvastatin-glucuronide, periplasmatic
   6-hydroxy-fluvastatin-glucuronide [periplasm] + H+ [periplasm] -> 6-hydroxy-fluvastatin-glucuronide [cytosol] + H+ [cytosol]

136. beta-glucuronidase reaction product export 6-hydroxy-fluvastatin, periplasmatic
   6-hydroxy-fluvastatin [cytosol] -> 6-hydroxy-fluvastatin [periplasm]

137. 6-hydroxy-fluvastatin diffusion extracellular to periplasm
   6-hydroxy-fluvastatin [extracellular space] <-> 6-hydroxy-fluvastatin [periplasm]

138. 7-Aminoclonazepam diffusion extracellular to periplasm
   7-Aminoclonazepam [extracellular space] <-> 7-Aminoclonazepam [periplasm]

139. 7-beta-OH-gliclazide-glucuronide diffusion extracellular to periplasm
   7-beta-OH-gliclazide-glucuronide [extracellular space] <-> 7-beta-OH-gliclazide-glucuronide [periplasm]

140. Glucuronate transport in via proton symport (in),7-beta-OH-gliclazide-glucuronide, periplasmatic
   7-beta-OH-gliclazide-glucuronide [periplasm] + H+ [periplasm] -> 7-beta-OH-gliclazide-glucuronide [cytosol] + H+ [cytosol]

141. beta-glucuronidase reaction product export,7-beta-OH-gliclazide, periplasmatic
   7-beta-OH-gliclazide [cytosol] -> 7-beta-OH-gliclazide [periplasm]

142. 7-beta-OH-gliclazide diffusion extracellular to periplasm
   7-beta-OH-gliclazide [extracellular space] <-> 7-beta-OH-gliclazide [periplasm]

143. 7-Dehydrochenodeoxycholate diffusion extracellular to periplasm
   7-Dehydrochenodeoxycholate [extracellular space] <-> 7-Dehydrochenodeoxycholate [periplasm]

144. 3alpha,12alpha-Dihydroxy-7-oxo-5beta-cholanate diffusion extracellular to periplasm
   3alpha,12alpha-Dihydroxy-7-oxo-5beta-cholanate [extracellular space] <-> 3alpha,12alpha-Dihydroxy-7-oxo-5beta-cholanate [periplasm]

145. Bile acid transport, 7-Dehydrocholate, periplasmatic
   3alpha,12alpha-Dihydroxy-7-oxo-5beta-cholanate [periplasm] + H+ [periplasm] <-> 3alpha,12alpha-Dihydroxy-7-oxo-5beta-cholanate [cytosol] + H+ [cytosol]

146. 7-hydroxy-Efavirenz Glucuronide diffusion extracellular to periplasm
   7-hydroxy-Efavirenz Glucuronide [extracellular space] <-> 7-hydroxy-Efavirenz Glucuronide [periplasm]

147. Glucuronate transport in via proton symport 7-hydroxy-Efavirenz Glucuronide, periplasmatic
   7-hydroxy-Efavirenz Glucuronide [periplasm] + H+ [periplasm] -> 7-hydroxy-Efavirenz Glucuronide [cytosol] + H+ [cytosol]

148. beta-glucuronidase reaction product export 7-hydroxy-Efavirenz, periplasmatic
   7-hydroxy-Efavirenz [cytosol] -> 7-hydroxy-Efavirenz [periplasm]

149. 7-hydroxy-Efavirenz diffusion extracellular to periplasm
   7-hydroxy-Efavirenz [extracellular space] <-> 7-hydroxy-Efavirenz [periplasm]

150. 8,14-Dihydroxyefavirenz Glucuronide diffusion extracellular to periplasm
   8,14-Dihydroxyefavirenz Glucuronide [extracellular space] <-> 8,14-Dihydroxyefavirenz Glucuronide [periplasm]

151. Glucuronate transport in via proton symport 8 14-Dihydroxyefavirenz Glucuronide, periplasmatic
   8,14-Dihydroxyefavirenz Glucuronide [periplasm] + H+ [periplasm] -> 8,14-Dihydroxyefavirenz Glucuronide [cytosol] + H+ [cytosol]

152. beta-glucuronidase reaction product export 8 14-Dihydroxyefavirenz, periplasmatic
   8,14-Dihydroxyefavirenz [cytosol] -> 8,14-Dihydroxyefavirenz [periplasm]

153. 8,14-Dihydroxyefavirenz diffusion extracellular to periplasm
   8,14-Dihydroxyefavirenz [extracellular space] <-> 8,14-Dihydroxyefavirenz [periplasm]

154. 8-hydroxy-Efavirenz Glucuronide diffusion extracellular to periplasm
   8-hydroxy-Efavirenz Glucuronide [extracellular space] <-> 8-hydroxy-Efavirenz Glucuronide [periplasm]

155. Glucuronate transport in via proton symport 8-hydroxy-Efavirenz Glucuronide, periplasmatic
   8-hydroxy-Efavirenz Glucuronide [periplasm] + H+ [periplasm] -> 8-hydroxy-Efavirenz Glucuronide [cytosol] + H+ [cytosol]

156. beta-glucuronidase reaction product export 8-hydroxy-Efavirenz, periplasmatic
   8-hydroxy-Efavirenz [cytosol] -> 8-hydroxy-Efavirenz [periplasm]

157. 8-hydroxy-Efavirenz diffusion extracellular to periplasm
   8-hydroxy-Efavirenz [extracellular space] <-> 8-hydroxy-Efavirenz [periplasm]

158. N-Acetyl-5-Aminosalicylic Acid permease, periplasmatic
   N-Acetyl-5-Aminosalicylic Acid [cytosol] <-> N-Acetyl-5-Aminosalicylic Acid [periplasm]

159. N-Acetyl-5-Aminosalicylic Acid diffusion extracellular to periplasm
   N-Acetyl-5-Aminosalicylic Acid [extracellular space] <-> N-Acetyl-5-Aminosalicylic Acid [periplasm]

160. acetaldehyde diffusion extracellular to periplasm
   Acetaldehyde [extracellular space] <-> Acetaldehyde [periplasm]

161. Acetaldehyde Reversible Transport, periplasmatic
   Acetaldehyde [periplasm] <-> Acetaldehyde [cytosol]

162. N-acetyl-D-glucosamine diffusion extracellular to periplasm
   N-acetyl-D-glucosamine [extracellular space] <-> N-acetyl-D-glucosamine [periplasm]

163. N-Acetyl-D-glucosamine transport via PEP:Pyr PTS, periplasmatic
   N-acetyl-D-glucosamine [periplasm] + Phosphoenolpyruvate [cytosol] -> N-acetyl-D-glucosamine 6-phosphate(2-) [cytosol] + Pyruvate [cytosol]

164. N-Acetylisoniazid permease, periplasmatic
   N-Acetylisoniazid [cytosol] <-> N-Acetylisoniazid [periplasm]

165. N-Acetylisoniazid diffusion extracellular to periplasm
   N-Acetylisoniazid [extracellular space] <-> N-Acetylisoniazid [periplasm]

166. Acetaminophen glucuronide diffusion extracellular to periplasm
   Acetaminophen glucuronide [extracellular space] <-> Acetaminophen glucuronide [periplasm]

167. Glucuronate transport in via proton symport Acetaminophen glucuronide, periplasmatic
   Acetaminophen glucuronide [periplasm] + H+ [periplasm] -> Acetaminophen glucuronide [cytosol] + H+ [cytosol]

168. Acetaminophen Glucuronide diffusion extracellular to periplasm
   Acetaminophen Glucuronide [extracellular space] <-> Acetaminophen Glucuronide [periplasm]

169. Glucuronate transport in via proton symport Acetaminophen Glucuronide, periplasmatic
   Acetaminophen Glucuronide [periplasm] + H+ [periplasm] -> Acetaminophen Glucuronide [cytosol] + H+ [cytosol]

170. beta-glucuronidase reaction product export Acetaminophen, periplasmatic
   acetaminophen/ paracetamol [cytosol] -> acetaminophen/ paracetamol [periplasm]

171. acetaminophen/ paracetamol diffusion extracellular to periplasm
   acetaminophen/ paracetamol [extracellular space] <-> acetaminophen/ paracetamol [periplasm]

172. Acetyl 4-Aminobenzoylglycine Glucuronide diffusion extracellular to periplasm
   Acetyl 4-Aminobenzoylglycine Glucuronide [extracellular space] <-> Acetyl 4-Aminobenzoylglycine Glucuronide [periplasm]

173. Glucuronate transport in via proton symport Acetyl 4-Aminobenzoylglycine Glucuronide, periplasmatic
   Acetyl 4-Aminobenzoylglycine Glucuronide [periplasm] + H+ [periplasm] -> Acetyl 4-Aminobenzoylglycine Glucuronide [cytosol] + H+ [cytosol]

174. beta-glucuronidase reaction product export Acetyl 4-Aminobenzoylglycine, periplasmatic
   Acetyl 4-Aminobenzoylglycine [cytosol] -> Acetyl 4-Aminobenzoylglycine [periplasm]

175. Acetyl 4-Aminobenzoylglycine diffusion extracellular to periplasm
   Acetyl 4-Aminobenzoylglycine [extracellular space] <-> Acetyl 4-Aminobenzoylglycine [periplasm]

176. acetate diffusion extracellular to periplasm
   Acetate [extracellular space] <-> Acetate [periplasm]

177. acetate transporter, periplasmatic
   Acetate [periplasm] <-> Acetate [cytosol]

178. Adenosine diffusion extracellular to periplasm
   Adenosine [extracellular space] <-> Adenosine [periplasm]

179. Adenosine Transport Cnt3, periplasmatic
   Adenosine [periplasm] + H+ [periplasm] <-> Adenosine [cytosol] + H+ [cytosol]

180. Adenosylcobalamin diffusion extracellular to periplasm
   Adenosylcobalamin [extracellular space] <-> Adenosylcobalamin [periplasm]

181. Adenosylcobalamin transport via ABC system, periplasmatic
   Adenosylcobalamin [periplasm] + ATP [cytosol] + H2O [cytosol] -> Adenosylcobalamin [cytosol] + ADP [cytosol] + H+ [cytosol] + phosphate [cytosol]

182. Release of B12 by SIMPle Diffusion, periplasmatic
   Adenosylcobalamin [cytosol] -> Adenosylcobalamin [periplasm]

183. 2-Oxoglutarate diffusion extracellular to periplasm
   2-Oxoglutarate [extracellular space] <-> 2-Oxoglutarate [periplasm]

184. 2-oxoglutarate reversible transport via symport, periplasmatic
   2-Oxoglutarate [periplasm] + H+ [periplasm] <-> 2-Oxoglutarate [cytosol] + H+ [cytosol]

185. L-alanyl-L-aspartate diffusion extracellular to periplasm
   L-alanyl-L-aspartate [extracellular space] <-> L-alanyl-L-aspartate [periplasm]

186. L-alanyl-L-aspartate transport via ABC system, periplasmatic
   L-alanyl-L-aspartate [periplasm] + ATP [cytosol] + H2O [cytosol] -> ADP [cytosol] + L-alanyl-L-aspartate [cytosol] + H+ [cytosol] + phosphate [cytosol]

187. L-alanyl-L-glutamine diffusion extracellular to periplasm
   L-alanyl-L-glutamine [extracellular space] <-> L-alanyl-L-glutamine [periplasm]

188. L-alanyl-L-glutamine transport via ABC system, periplasmatic
   L-alanyl-L-glutamine [periplasm] + ATP [cytosol] + H2O [cytosol] -> ADP [cytosol] + L-alanyl-L-glutamine [cytosol] + H+ [cytosol] + phosphate [cytosol]

189. L-alanyl-L-glutamate diffusion extracellular to periplasm
   L-alanyl-L-glutamate [extracellular space] <-> L-alanyl-L-glutamate [periplasm]

190. L-alanyl-L-glutamate transport via ABC system, periplasmatic
   L-alanyl-L-glutamate [periplasm] + ATP [cytosol] + H2O [cytosol] -> ADP [cytosol] + L-alanyl-L-glutamate [cytosol] + H+ [cytosol] + phosphate [cytosol]

191. L-alanylglycine diffusion extracellular to periplasm
   L-alanylglycine [extracellular space] <-> L-alanylglycine [periplasm]

192. L-alanylglycine transport via ABC system, periplasmatic
   L-alanylglycine [periplasm] + ATP [cytosol] + H2O [cytosol] -> ADP [cytosol] + L-alanylglycine [cytosol] + H+ [cytosol] + phosphate [cytosol]

193. L-alanyl-L-histidine diffusion extracellular to periplasm
   L-alanyl-L-histidine [extracellular space] <-> L-alanyl-L-histidine [periplasm]

194. L-alanyl-L-histidine transport via ABC system, periplasmatic
   L-alanyl-L-histidine [periplasm] + ATP [cytosol] + H2O [cytosol] -> ADP [cytosol] + L-alanyl-L-histidine [cytosol] + H+ [cytosol] + phosphate [cytosol]

195. L-alanyl-L-leucine diffusion extracellular to periplasm
   L-alanyl-L-leucine [extracellular space] <-> L-alanyl-L-leucine [periplasm]

196. L-alanyl-L-leucine transport via ABC system, periplasmatic
   L-alanyl-L-leucine [periplasm] + ATP [cytosol] + H2O [cytosol] -> ADP [cytosol] + L-alanyl-L-leucine [cytosol] + H+ [cytosol] + phosphate [cytosol]

197. L-alanyl-L-threonine diffusion extracellular to periplasm
   L-alanyl-L-threonine [extracellular space] <-> L-alanyl-L-threonine [periplasm]

198. L-alanyl-L-threonine transport via ABC system, periplasmatic
   L-alanyl-L-threonine [periplasm] + ATP [cytosol] + H2O [cytosol] -> ADP [cytosol] + L-alanyl-L-threonine [cytosol] + H+ [cytosol] + phosphate [cytosol]

199. D-alanine diffusion extracellular to periplasm
   D-alanine [extracellular space] <-> D-alanine [periplasm]

200. D-Alanine Transport via Proton Symport, periplasmatic
   D-alanine [periplasm] + H+ [periplasm] <-> D-alanine [cytosol] + H+ [cytosol]

201. L-alanine diffusion extracellular to periplasm
   L-alanine [extracellular space] <-> L-alanine [periplasm]

202. Transport of Alanine via Pat4, periplasmatic
   L-alanine [periplasm] <-> L-alanine [cytosol]

203. L-alanine transport in via proton symport, periplasmatic
   L-alanine [periplasm] + H+ [periplasm] -> L-alanine [cytosol] + H+ [cytosol]

204. Allantoin diffusion extracellular to periplasm
   Allantoin [extracellular space] <-> Allantoin [periplasm]

205. Allatoin transport in via proton symport, periplasmatic
   Allantoin [periplasm] + H+ [periplasm] <-> Allantoin [cytosol] + H+ [cytosol]

206. 4-Hydroxyalprazolam Glucuronide diffusion extracellular to periplasm
   4-Hydroxyalprazolam Glucuronide [extracellular space] <-> 4-Hydroxyalprazolam Glucuronide [periplasm]

207. Glucuronate transport in via proton symport 4-Hydroxyalprazolam Glucuronide, periplasmatic
   4-Hydroxyalprazolam Glucuronide [periplasm] + H+ [periplasm] -> 4-Hydroxyalprazolam Glucuronide [cytosol] + H+ [cytosol]

208. beta-glucuronidase reaction product export 4-Hydroxyalprazolam, periplasmatic
   4-Hydroxyalprazolam [cytosol] -> 4-Hydroxyalprazolam [periplasm]

209. 4-Hydroxyalprazolam diffusion extracellular to periplasm
   4-Hydroxyalprazolam [extracellular space] <-> 4-Hydroxyalprazolam [periplasm]

210. Alpha-Hydroxyalprazolam Glucuronide diffusion extracellular to periplasm
   Alpha-Hydroxyalprazolam Glucuronide [extracellular space] <-> Alpha-Hydroxyalprazolam Glucuronide [periplasm]

211. Glucuronate transport in via proton symport Alpha-Hydroxyalprazolam Glucuronide, periplasmatic
   Alpha-Hydroxyalprazolam Glucuronide [periplasm] + H+ [periplasm] -> Alpha-Hydroxyalprazolam Glucuronide [cytosol] + H+ [cytosol]

212. beta-glucuronidase reaction product export Alpha-Hydroxyalprazolam, periplasmatic
   Alpha-Hydroxyalprazolam [cytosol] -> Alpha-Hydroxyalprazolam [periplasm]

213. Alpha-Hydroxyalprazolam diffusion extracellular to periplasm
   Alpha-Hydroxyalprazolam [extracellular space] <-> Alpha-Hydroxyalprazolam [periplasm]

214. Desmethylalfentanil Glucuronide (AM14 Glucuronide) diffusion extracellular to periplasm
   Desmethylalfentanil Glucuronide (AM14 Glucuronide) [extracellular space] <-> Desmethylalfentanil Glucuronide (AM14 Glucuronide) [periplasm]

215. Glucuronate transport in via proton symport Desmethylalfentanil Glucuronide (AM14 Glucuronide), periplasmatic
   Desmethylalfentanil Glucuronide (AM14 Glucuronide) [periplasm] + H+ [periplasm] -> Desmethylalfentanil Glucuronide (AM14 Glucuronide) [cytosol] + H+ [cytosol]

216. beta-glucuronidase reaction product export Desmethylalfentanil (AM14), periplasmatic
   Desmethylalfentanil (AM14) [cytosol] -> Desmethylalfentanil (AM14) [periplasm]

Subsystem: Transport, periplasmatic